Reactions with no subsystem in an organism or community that the file does not name (part 2 of 2)
Subsystem of 459 (emmaatlls/git_repository_emma), a genome-scale metabolic model of an organism or community that the file does not name. It holds 372 reactions and 28 genes.

- L Ectoine <=> in the extracellular space. L Ectoine exchange, no gene assigned.
- Enterochelin <=> in the extracellular space. Enterochelin exchange, no gene assigned.
- Ethanesulfonate <=> in the extracellular space. Ethanesulfonate exchange, no gene assigned.
- Ethanesulfonate <=> in the extracellular space. Ethanesulfonate exchange, no gene assigned.
- Ethanol <=> in the extracellular space. Ethanol exchange, no gene assigned.
- Formaldehyde <=> in the extracellular space. Formaldehyde exchange, no gene assigned.
- Iron(III) chelated carboxymycobactin T (R=8 carbon, final carbon is carboxyl group) <=> in the extracellular space. Iron III  chelated carboxymycobactin T  R8 carbon  final carbon is carboxyl group  exchange, no gene assigned.
- Fe2+ <=> in the extracellular space. Fe2+ exchange, no gene assigned.
- Iron (Fe3+) <=> in the extracellular space. Fe3+ exchange, no gene assigned.
- Fe(III)dicitrate <=> in the extracellular space. Fe(III)dicitrate exchange, no gene assigned.
- 2-3-dihydroxybenzoylserine trimer-Fe-III <=> in the extracellular space. 2-3-dihydroxybenzoylserine trimer-Fe-III Exchange, no gene assigned.
- Ferrypyoverdine P putida KT2440 specific <=> in the extracellular space. Ferrypyoverdine  P putida KT2440 specific  exchange, no gene assigned.
- Fe-enterobactin <=> in the extracellular space. Fe-enterobactin exchange, no gene assigned.
- Ferulate <=> in the extracellular space. EX fer LPAREN e RPAREN, no gene assigned.
- Folate <=> in the extracellular space. EX fol LPAREN e RPAREN, no gene assigned.
- Formate <=> in the extracellular space. Formate exchange, no gene assigned.
- D-Fructose <=> in the extracellular space. D-Fructose exchange, no gene assigned.
- Fructoselysine <=> in the extracellular space. Fructoselysine exchange, no gene assigned.
- L-Fucose <=> in the extracellular space. L-Fucose exchange, no gene assigned.
- Fumarate <=> in the extracellular space. Fumarate exchange, no gene assigned.
- Sn-Glycero-3-phosphocholine <=> in the extracellular space. Sn-Glycero-3-phosphocholine exchange, no gene assigned.
- Sn-Glycero-3-phosphoethanolamine <=> in the extracellular space. Sn-Glycero-3-phosphoethanolamine exchange, no gene assigned.
- Glycerophosphoglycerol <=> in the extracellular space. Glycerophosphoglycerol exchange, no gene assigned.
- Sn-Glycero-3-phospho-1-inositol <=> in the extracellular space. Sn-Glycero-3-phospho-1-inositol exchange, no gene assigned.
- Glycerophosphoserine <=> in the extracellular space. Glycerophosphoserine exchange, no gene assigned.
- Beta D-Galactose <=> in the extracellular space. Beta D-Galactose exchange, no gene assigned.
- D-Galactose <=> in the extracellular space. D-Galactose exchange, no gene assigned.
- D-Galactarate <=> in the extracellular space. D-Galactarate exchange, no gene assigned.
- D-Galactonate <=> in the extracellular space. D-Galactonate exchange, no gene assigned.
- Galactomannan(n=4 repeat units mannose, alpha-1,4 man) <=> in the extracellular space. Galactomannan(n=4 repeat units mannose, beta-1,4 man) exchange, no gene assigned.
- Galactomannan(n=6 repeat units mannose, alpha-1,4 man) <=> in the extracellular space. Galactomannan(n=6 repeat units mannose, beta-1,4 man) exchange, no gene assigned.
- Galactitol <=> in the extracellular space. Galactitol exchange, no gene assigned.
- D-Galacturonate <=> in the extracellular space. D-Galacturonate exchange, no gene assigned.
- D-Glucosamine <=> in the extracellular space. D-Glucosamine exchange, no gene assigned.
- D-Glucose <=> in the extracellular space. D-Glucose exchange, no gene assigned.
- Glucomannan (n=4 repeat units, glc beta-1,4 man) <=> in the extracellular space. Glucomannan (n=4 repeat units, glc beta-1,4 man) exchange, no gene assigned.
- Glucomannan (n=6 repeat units, glc beta-1,4 man) <=> in the extracellular space. Glucomannan (n=6 repeat units, glc beta-1,4 man) exchange, no gene assigned.
- D-Glucuronate <=> in the extracellular space. D-Glucuronate exchange, no gene assigned.
- L-Glutamine <=> in the extracellular space. L-Glutamine exchange, no gene assigned.
- L-Glutamate <=> in the extracellular space. L-Glutamate exchange, no gene assigned.
- Gly asn L <=> in the extracellular space. Gly asn L exchange, no gene assigned.
- Gly asp L <=> in the extracellular space. Gly asp L exchange, no gene assigned.
- Glycine <=> in the extracellular space. Glycine exchange, no gene assigned.
- Gly glu L <=> in the extracellular space. Gly glu L exchange, no gene assigned.
- Gly pro L C7H12N2O3 <=> in the extracellular space. Gly pro L exchange, no gene assigned.
- Glycine betaine <=> in the extracellular space. Glycine betaine exchange, no gene assigned.
- Glycerol 2-phosphate <=> in the extracellular space. Glycerol 2-phosphate exchange, no gene assigned.
- Glycerol 3-phosphate <=> in the extracellular space. Glycerol 3-phosphate exchange, no gene assigned.
- Glycerol <=> in the extracellular space. Glycerol exchange, no gene assigned.
- L glycinylglutamine <=> in the extracellular space. L glycinylglutamine exchange, no gene assigned.
- L glycinylglutamate <=> in the extracellular space. L glycinylglutamate exchange, no gene assigned.
- Glycylglycine <=> in the extracellular space. Exchange reaction for glycylglycine, no gene assigned.
- L Glycinylmethionine <=> in the extracellular space. L Glycinylmethionine exchange, no gene assigned.
- Glycylphenylalanine <=> in the extracellular space. Exchange reaction for glycylphenylalaine, no gene assigned.
- L glycinylserine <=> in the extracellular space. L glycinylserine exchange, no gene assigned.
- Guanosine <=> in the extracellular space. Guanosine exchange, no gene assigned.
- Reduced glutathione <=> in the extracellular space. Reduced glutathione exchange, no gene assigned.
- Guanine <=> in the extracellular space. Guanine exchange, no gene assigned.
- Hydrogen <=> in the extracellular space. H2 exchange, no gene assigned.
- H2O <=> in the extracellular space. H2O exchange, no gene assigned.
- Hydrogen sulfide <=> in the extracellular space. Hydrogen sulfide exchange, no gene assigned.
- H+ <=> in the extracellular space. H+ exchange, no gene assigned.
- Bicarbonate <=> in the extracellular space. EX hco3 LPAREN e RPAREN, no gene assigned.
- Hexadecanoate (n-C16:0) <=> in the extracellular space. Hexadecanoate (n-C16:0) exchange, no gene assigned.
- Hexadecenoate (n-C16:1) <=> in the extracellular space. Hexadecenoate (n-C16:1) exchange, no gene assigned.
- Hexanesulfonate <=> in the extracellular space. Hexanesulfonate exchange, no gene assigned.
- 3-[(3aS,4S,5R,7aS)-5-hydroxy-7a-methyl-1-oxo-octahydro-1H-indene-4-carboxylate <=> in the extracellular space. EX_hia_e, no gene assigned.
- L-Histidine <=> in the extracellular space. L-Histidine exchange, no gene assigned.
- L histidinylglycine <=> in the extracellular space. L histidinylglycine exchange, no gene assigned.
- L histidinylhistidine <=> in the extracellular space. L histidinylhistidine exchange, no gene assigned.
- L-Homoserine <=> in the extracellular space. L-Homoserine exchange, no gene assigned.
- Heptanoate <=> in the extracellular space. Heptanoate exchange, no gene assigned.
- Hydroquinone <=> in the extracellular space. Hydroquinone exchange, no gene assigned.
- Hexanoate (n-C6:0) <=> in the extracellular space. Hexanoate (n-C6:0) exchange, no gene assigned.
- Hypoxanthine <=> in the extracellular space. Hypoxanthine exchange, no gene assigned.
- Isobutyrate <=> in the extracellular space. Isobutyrate exchange, no gene assigned.
- Isocitrate <=> in the extracellular space. Isocitrate exchange, no gene assigned.
- Indole 3 acetaldehyde <=> in the extracellular space. Indole 3 acetaldehyde exchange, no gene assigned.
- L-Isoleucine <=> in the extracellular space. L-Isoleucine exchange, no gene assigned.
- Indole 3 acetate <=> in the extracellular space. EX ind3ac LPAREN e RPAREN, no gene assigned.
- Indole <=> in the extracellular space. Indole exchange, no gene assigned.
- Myo-Inositol <=> in the extracellular space. Myo-Inositol exchange, no gene assigned.
- Inosine <=> in the extracellular space. Inosine exchange, no gene assigned.
- Isethionic acid <=> in the extracellular space. Isethionic acid exchange, no gene assigned.
- Iron bound extracellular staphyloferrin B <=> in the extracellular space. EX_istfrnB_e, no gene assigned.
- Isethionate <=> in the extracellular space. Isethionate exchange, no gene assigned.
- Potassium <=> in the extracellular space. K+ exchange, no gene assigned.
- D-Lactate <=> in the extracellular space. D-lactate exchange, no gene assigned.
- L-Lactate <=> in the extracellular space. L-Lactate exchange, no gene assigned.
- Lactose <=> in the extracellular space. Lactose exchange, no gene assigned.
- D Leucine <=> in the extracellular space. D Leucine exchange, no gene assigned.
- L-Leucine <=> in the extracellular space. L-Leucine exchange, no gene assigned.
- Leucylleucine <=> in the extracellular space. Exchange reaction for leucylleucine, no gene assigned.
- Linoleic acid (all cis C18:2) n-6 <=> in the extracellular space. Linoleic acid (all cis C18:2) exchange, no gene assigned.
- D-Lysine <=> in the extracellular space. D Lysine exchange, no gene assigned.
- L-Lysine <=> in the extracellular space. L-Lysine exchange, no gene assigned.
- M-Xylene <=> in the extracellular space. EX m xyl LPAREN e RPAREN, no gene assigned.
- L-Malate <=> in the extracellular space. L-Malate exchange, no gene assigned.
- Maltose <=> in the extracellular space. Maltose exchange, no gene assigned.
- Maltoheptaose <=> in the extracellular space. EX malthp LPAREN e RPAREN, no gene assigned.
- Maltohexaose <=> in the extracellular space. Maltohexaose exchange, no gene assigned.
- Maltotriose <=> in the extracellular space. Maltotriose exchange, no gene assigned.
- Maltotetraose <=> in the extracellular space. Maltotetraose exchange, no gene assigned.
- D-Mannose <=> in the extracellular space. D-Mannose exchange, no gene assigned.
- Mannobiose (beta-1,4) <=> in the extracellular space. Mannobiose (beta-1,4) exchange, no gene assigned.
- Mannotriose (beta-1,4) <=> in the extracellular space. Mannotriose (beta-1,4) exchange, no gene assigned.
- Mannotetraose <=> in the extracellular space. Mannotetraose exchange, no gene assigned.
- Melibiose <=> in the extracellular space. Melibiose exchange, no gene assigned.
- Methanol <=> in the extracellular space. Methanol exchange, no gene assigned.
- Met L ala L C8H16N2O3S <=> in the extracellular space. Met L ala L exchange, no gene assigned.
- D-Methionine <=> in the extracellular space. D-Methionine exchange, no gene assigned.
- L-Methionine <=> in the extracellular space. L-Methionine exchange, no gene assigned.
- L methionine R oxide <=> in the extracellular space. L methionine R oxide exchange, no gene assigned.
- L Methionine S oxide <=> in the extracellular space. L Methionine S oxide exchange, no gene assigned.
- Magnesium <=> in the extracellular space. Mg exchange, no gene assigned.
- Manganese <=> in the extracellular space. Mn2+ exchange, no gene assigned.
- D-Mannitol <=> in the extracellular space. D-Mannitol exchange, no gene assigned.
- Molybdate <=> in the extracellular space. Molybdate exchange, no gene assigned.
- Methanesulfonate <=> in the extracellular space. Methanesulfonate exchange, no gene assigned.
- Nitrous oxide <=> in the extracellular space. Nitrous oxide exchange, no gene assigned.
- Nicotinamide <=> in the extracellular space. Nicotinamide exchange, no gene assigned.
- Ammonium <=> in the extracellular space. Ammonia exchange, no gene assigned.
- NMN <=> in the extracellular space. NMN exchange, no gene assigned.
- Nitrite <=> in the extracellular space. Nitrite exchange, no gene assigned.
- Nitrate <=> in the extracellular space. Nitrate exchange, no gene assigned.
- Nitric oxide <=> in the extracellular space. Nitric oxide exchange, no gene assigned.
- Nonanoate <=> in the extracellular space. Nonanoate exchange, no gene assigned.
- O2 <=> in the extracellular space. O2 exchange, no gene assigned.
- Octadecanoate (n-C18:0) <=> in the extracellular space. Octadecanoate (n-C18:0) exchange, no gene assigned.
- Octadecenoate (n-C18:1) <=> in the extracellular space. Octadecenoate (n-C18:1) exchange, no gene assigned.
- Octanoate (n-C8:0) <=> in the extracellular space. Octanoate (n-C8:0) exchange, no gene assigned.
- Ornithine <=> in the extracellular space. Ornithine exchange, no gene assigned.
- Oxalate <=> in the extracellular space. Oxalate exchange, no gene assigned.
- P-methyltoluene <=> in the extracellular space. EX p xyl LPAREN e RPAREN, no gene assigned.
- Phenylacetaldehyde <=> in the extracellular space. Phenylacetaldehyde exchange, no gene assigned.
- Phenylethyl alcohol <=> in the extracellular space. Phenylethyl alcohol exchange, no gene assigned.
- Phenethylamine <=> in the extracellular space. Phenethylamine exchange, no gene assigned.
- Pentanesulfonate <=> in the extracellular space. EX pentso3 LPAREN e RPAREN, no gene assigned.
- Phenol palmitic acid <=> in the extracellular space. EX phdca LPAREN e RPAREN, no gene assigned.
- L-Phenylalanine <=> in the extracellular space. L-Phenylalanine exchange, no gene assigned.
- 10 Phenyldecanoic acid <=> in the extracellular space. 10 Phenyldecanoic acid exchange, no gene assigned.
- 7 Phenylheptanoic acid <=> in the extracellular space. 7 Phenylheptanoic acid exchange, no gene assigned.
- 6 Phenylhexanoic acid <=> in the extracellular space. 6 Phenylhexanoic acid exchange, no gene assigned.
- Protoheme <=> in the extracellular space. Protoheme exchange, no gene assigned.
- 9 Phenylnonanoic acid <=> in the extracellular space. 9 Phenylnonanoic acid exchange, no gene assigned.
- 8 Phenyloctanoic acid <=> in the extracellular space. 8 Phenyloctanoic acid exchange, no gene assigned.
- 5 phenylvaleric acid <=> in the extracellular space. 5 phenylvaleric acid exchange, no gene assigned.
- Phosphate <=> in the extracellular space. Phosphate exchange, no gene assigned.
- Propionate (n-C3:0) <=> in the extracellular space. Propionate exchange, no gene assigned.
- Phenol phthiocerol dimycocerosate (Mtb) <=> in the extracellular space. EX ppdima LPAREN e RPAREN, no gene assigned.
- 1-Propanol <=> in the extracellular space. Propanol exchange, no gene assigned.
- L-Proline <=> in the extracellular space. L-Proline exchange, no gene assigned.
- L-Prolinylglycine <=> in the extracellular space. L-Prolinylglycine exchange, no gene assigned.
- Proline-histidine-glutamine tripeptide <=> in the extracellular space. EX_prohisglu_e, no gene assigned.
- Pentanoate <=> in the extracellular space. Pentanoate exchange, no gene assigned.
- Putrescine <=> in the extracellular space. Putrescine exchange, no gene assigned.
- Petroselaidic acid <=> in the extracellular space. Petroselaidic acid exchange, no gene assigned.
- Pyridoxine <=> in the extracellular space. Pyridoxine exchange, no gene assigned.
- Pyoverdine P putida specific <=> in the extracellular space. Pyoverdine  P putida specific  exchange, no gene assigned.
- Pyruvate <=> in the extracellular space. Pyruvate exchange, no gene assigned.
- Raffinose <=> in the extracellular space. Raffinose exchange, no gene assigned.
- D-Ribose <=> in the extracellular space. D-Ribose exchange, no gene assigned.
- L-Rhamnose <=> in the extracellular space. L-Rhamnose exchange, no gene assigned.
- N Ribosylnicotinamide <=> in the extracellular space. N-Ribosylnicotinamide Exchange, no gene assigned.
- Salicylate <=> in the extracellular space. 4-Hydroxy-benzyl alcohol exchange, no gene assigned.
- Salmochelin-S4 <=> in the extracellular space. Salmochelin S4 exchange, no gene assigned.
- Salmochelin-S4-Fe-III <=> in the extracellular space. Salmochelin S4 Fe III exchange, no gene assigned.
- Salicin <=> in the extracellular space. Salicin exchange, no gene assigned.
- D-Sorbitol <=> in the extracellular space. D-Sorbitol exchange, no gene assigned.
- Selenate <=> in the extracellular space. Selenate exchange, no gene assigned.
- L-Serine <=> in the extracellular space. L-Serine exchange, no gene assigned.
- Serine-glutamine-glycine tripeptide <=> in the extracellular space. EX_serglugly_e, no gene assigned.
- Siroheme <=> in the extracellular space. Siroheme exchange, no gene assigned.
- Shikimate <=> in the extracellular space. Shikimate exchange, no gene assigned.
- Selenite <=> in the extracellular space. Selenite exchange, no gene assigned.
- Sulfite <=> in the extracellular space. Sulfite exchange, no gene assigned.
- Sulfate <=> in the extracellular space. Sulfate exchange, no gene assigned.
- Spermidine <=> in the extracellular space. Spermidine exchange, no gene assigned.
- L Sorbose C6H12O6 <=> in the extracellular space. L Sorbose exchange, no gene assigned.
- Staphyloferrin A <=> in the extracellular space. EX_stfrnA_e, no gene assigned.
- Staphyloferrin B <=> in the extracellular space. EX_stfrnB_e, no gene assigned.
- Sucrose <=> in the extracellular space. Sucrose exchange, no gene assigned.
- Sulfoacetate <=> in the extracellular space. Sulfoacetate exchange, no gene assigned.
- Sulfoacetate <=> in the extracellular space. Sulfoacetate exchange, no gene assigned.
- D-tartrate <=> in the extracellular space. D-tartrate exchange, no gene assigned.
- Taurine <=> in the extracellular space. Taurine exchange, no gene assigned.
- Thiocyanate <=> in the extracellular space. Thiocyanate exchange, no gene assigned.
- Thiamin <=> in the extracellular space. Thiamin exchange, no gene assigned.
- L-Threonine <=> in the extracellular space. L-Threonine exchange, no gene assigned.
- Thymine <=> in the extracellular space. Thymine exchange, no gene assigned.
- 2 4 6 Trinitrotoluene <=> in the extracellular space. 2 4 6 Trinitrotoluene exchange, no gene assigned.
- Toluene <=> in the extracellular space. EX tol LPAREN e RPAREN, no gene assigned.
- Trehalose <=> in the extracellular space. Trehalose exchange, no gene assigned.
- L-Tryptophan <=> in the extracellular space. L-Tryptophan exchange, no gene assigned.
- Thiosulfate <=> in the extracellular space. Thiosulfate exchange, no gene assigned.
- Tetradecanoate (n-C14:0) <=> in the extracellular space. Tetradecanoate (n-C14:0) exchange, no gene assigned.
- Tetradecenoate (n-C14:1) <=> in the extracellular space. Tetradecenoate (n-C14:1) exchange, no gene assigned.
- D Tyrosine <=> in the extracellular space. D Tyrosine exchange, no gene assigned.
- L-Tyrosine <=> in the extracellular space. L-Tyrosine exchange, no gene assigned.
- Uracil <=> in the extracellular space. Uracil exchange, no gene assigned.
- Urate <=> in the extracellular space. Urate exchange, no gene assigned.
- Urea <=> in the extracellular space. Urea exchange, no gene assigned.
- Uridine <=> in the extracellular space. Uridine exchange, no gene assigned.
- D Valine <=> in the extracellular space. D Valine exchange, no gene assigned.
- L-Valine <=> in the extracellular space. L-Valine exchange, no gene assigned.
- Xanthine <=> in the extracellular space. Xanthine exchange, no gene assigned.
- D-Xylose <=> in the extracellular space. D-Xylose exchange, no gene assigned.
- L-Xylulose <=> in the extracellular space. L-Xylulose exchange, no gene assigned.
- Zinc <=> in the extracellular space. Zinc exchange, no gene assigned.
- 3'-Phosphoadenylylselenate + Glutaredoxin (reduced) => Glutaredoxin (oxidized) + 2 H+ + Adenosine 3',5'-bisphosphate + Selenite in the cytosol. Phosphoadenylyl selenate reductase  glutaredoxin, encoded by FOINLA_01817.
- Glutaredoxin (oxidized) + 2 Reduced glutathione => Glutaredoxin (reduced) + Oxidized glutathione in the cytosol. Glutaredoxin reductase (EC 1.8.4.2), encoded by FOINLA_01817 or FOINLA_04493. MetaNetX MNXR100431.
- Glyoxylate + 2 H+ + Nicotinamide adenine dinucleotide - reduced + Ammonia => Glycine + H2O + Nicotinamide adenine dinucleotide in the cytosol. Glycine oxidoreductase (NADH), encoded by FOINLA_04346.
- Glycine + H2O + O2 => Glyoxylate + Hydrogen peroxide + H+ + Ammonia in the cytosol. Glycine oxidase, encoded by FOINLA_06744.